Transport, extracellular in Corynebacterium jeikeium FDAARGOS 328
Subsystem of EMBL GEMs Corynebacterium jeikeium FDAARGOS 328, a genome-scale metabolic model of Corynebacterium jeikeium FDAARGOS 328. It holds 35 reactions and 22 genes.
The model file names no subsystems; reactions are grouped by the subsystem or pathway that their identifiers have in BiGG, VMH, KEGG or MetaCyc, so a group may be only a fragment of its pathway.

reaction | equation | compartment | EC | gene rule | PMID
4 aminobutyrate reversible transport in via proton symport | 4-Aminobutanoate [extracellular space] + H+ [extracellular space] ⇌ 4-Aminobutanoate [cytosol] + H+ [cytosol] | several | - | WP_016422396.1 | -
Acetoacetate transport via proton symport | Acetoacetate [extracellular space] + H+ [extracellular space] ⇌ Acetoacetate [cytosol] + H+ [cytosol] | several | - | - | -
Acetaldehyde reversible transport | Acetaldehyde [extracellular space] ⇌ Acetaldehyde [cytosol] | several | - | none (spontaneous) | -
L alanine reversible transport via proton symport | L-Alanine [extracellular space] + H+ [extracellular space] ⇌ L-Alanine [cytosol] + H+ [cytosol] | several | - | WP_088611959.1 or WP_088611969.1 | -
Alanine-Sodium symporter | L-Alanine [extracellular space] + Sodium [extracellular space] → L-Alanine [cytosol] + Sodium [cytosol] | several | - | WP_088611959.1 | -
L-asparate transport via proton symport (3 H) | L-Aspartate [extracellular space] + 3 H+ [extracellular space] → L-Aspartate [cytosol] + 3 H+ [cytosol] | several | - | WP_049193514.1 | -
Choline transport via proton symport | Choline [extracellular space] + H+ [extracellular space] ⇌ Choline [cytosol] + H+ [cytosol] | several | - | WP_070437253.1 | -
CO2 transporter via diffusion | CO2 [extracellular space] ⇌ CO2 [cytosol] | several | - | none (spontaneous) | -
Deoxycytidine transport in via proton symport | Deoxycytidine [extracellular space] + H+ [extracellular space] → Deoxycytidine [cytosol] + H+ [cytosol] | several | - | WP_048732023.1 | -
Deoxyribose transport via ABC system | ATP [cytosol] + H2O [cytosol] + Deoxyribose [extracellular space] → ADP [cytosol] + H+ [cytosol] + Phosphate [cytosol] + Deoxyribose [cytosol] | several | - | - | -
Fumarate transport via proton symport (3 H) | Fumarate [extracellular space] + 3 H+ [extracellular space] → Fumarate [cytosol] + 3 H+ [cytosol] | several | - | WP_049193514.1 | -
Glyceraldehyde facilitated diffusion | D-Glyceraldehyde [extracellular space] ⇌ D-Glyceraldehyde [cytosol] | several | - | WP_070858851.1 | -
Glycerol transport via channel | Glycerol [cytosol] ⇌ Glycerol [extracellular space] | several | - | WP_070858851.1 | -
Glycine reversible transport via proton symport | Glycine [extracellular space] + H+ [extracellular space] ⇌ Glycine [cytosol] + H+ [cytosol] | several | - | WP_088611959.1 | -
Guanine reversible transport via proton symport | Guanine [extracellular space] + H+ [extracellular space] → Guanine [cytosol] + H+ [cytosol] | several | - | WP_016423312.1 | -
H2O transport via diffusion | H2O [extracellular space] ⇌ H2O [cytosol] | several | - | none (spontaneous) | -
H2St | Hydrogen sulfide [extracellular space] ⇌ Hydrogen sulfide [cytosol] | several | - | none (spontaneous) | -
Hypoxanthine reversible transport via proton symport | H+ [extracellular space] + Hypoxanthine [extracellular space] → H+ [cytosol] + Hypoxanthine [cytosol] | several | - | WP_016423312.1 | -
Potassium reversible transport  via proton symport | H+ [extracellular space] + Potassium [extracellular space] → H+ [cytosol] + Potassium [cytosol] | several | - | WP_049172150.1 or WP_088611806.1 | -
L lysine reversible transport via proton symport | H+ [extracellular space] + L-Lysine [extracellular space] → H+ [cytosol] + L-Lysine [cytosol] | several | - | WP_070429720.1 | -
Malate transport via proton symport (3 H) | 3 H+ [extracellular space] + L-Malate [extracellular space] → 3 H+ [cytosol] + L-Malate [cytosol] | several | - | WP_049193514.1 | -
Sodium proton antiporter  HNA is 11 | Sodium [cytosol] + H+ [extracellular space] → H+ [cytosol] + Sodium [extracellular space] | several | - | WP_005511661.1 or WP_049193797.1 or WP_069358945.1 or WP_083276335.1 or WP_088611857.1 | -
Sodium proton antiporter (H:NA is 1.5) | 2 Sodium [cytosol] + 3 H+ [extracellular space] → 3 H+ [cytosol] + 2 Sodium [extracellular space] | several | - | WP_049193985.1 | -
Ammonia reversible transport | Ammonium [extracellular space] ⇌ Ammonium [cytosol] | several | - | WP_049171543.1 (can also be spontaneous) | -
NO transport (diffusion) | Nitric oxide [extracellular space] ⇌ Nitric oxide [cytosol] | several | - | - | -
O2 transport  diffusion | O2 [extracellular space] ⇌ O2 [cytosol] | several | - | none (spontaneous) | -
Phosphate reversible transport via symport | H+ [extracellular space] + Phosphate [extracellular space] ⇌ H+ [cytosol] + Phosphate [cytosol] | several | - | WP_070549534.1 | -
Pantothenate reversible transport via proton symport | H+ [extracellular space] + (R)-Pantothenate [extracellular space] ⇌ H+ [cytosol] + (R)-Pantothenate [cytosol] | several | - | WP_016423297.1 | -
L proline reversible transport via proton symport | H+ [extracellular space] + L-Proline [extracellular space] ⇌ H+ [cytosol] + L-Proline [cytosol] | several | - | WP_088611472.1 | -
Na+/Proline-L symporter | Sodium [extracellular space] + L-Proline [extracellular space] → Sodium [cytosol] + L-Proline [cytosol] | several | - | WP_088611472.1 | -
SO4t4 2 | 2 Sodium [extracellular space] + Sulfate [extracellular space] → 2 Sodium [cytosol] + Sulfate [cytosol] | several | - | WP_070549534.1 | -
Spermidine transport out via proton antiport | Spermidine [cytosol] + H+ [extracellular space] → H+ [cytosol] + Spermidine [extracellular space] | several | - | WP_088611469.1 | -
Succintate transport via proton symport (3 H) | 3 H+ [extracellular space] + Succinate [extracellular space] → 3 H+ [cytosol] + Succinate [cytosol] | several | - | WP_049193514.1 | -
Urea transport via facilitate diffusion | Urea [extracellular space] ⇌ Urea [cytosol] | several | - | WP_070858851.1 | -
Uridine transport in via proton symport | H+ [extracellular space] + Uridine [extracellular space] → H+ [cytosol] + Uridine [cytosol] | several | - | WP_048732023.1 | -

Genes: WP_016422396.1, WP_088611959.1, WP_088611969.1, WP_049193514.1, WP_070437253.1, WP_048732023.1, WP_070858851.1, WP_016423312.1, WP_049172150.1, WP_088611806.1, WP_070429720.1, WP_005511661.1, WP_049193797.1, WP_069358945.1, WP_083276335.1, WP_088611857.1, WP_049193985.1, WP_049171543.1, WP_070549534.1, WP_016423297.1, WP_088611472.1, WP_088611469.1